One subsystem of Model Exported from COBRA Toolbox (hongzhonglu/yeast_GEM_multi_omics_analysis), a genome-scale metabolic model of Saccharomyces cerevisiae S288C: 32 reactions and 7 genes.

- glycogen (s_0773) => glycogen (s_0774) in the cytoplasm. glycogen vacuolar 'transport' via autophagy, no gene assigned.
- H+ (s_0802) + L-asparagine (s_0972) => H+ (s_0794) + L-asparagine (s_0969) in the cytoplasm. L-aspartate transport, encoded by AVT3 [YKL146W] or AVT4 [YNL101W].
- H+ (s_0802) + L-glutamine (s_1002) => H+ (s_0794) + L-glutamine (s_0999) in the cytoplasm. L-glutamine transport, encoded by AVT3 [YKL146W] or AVT4 [YNL101W].
- H+ (s_0802) + L-isoleucine (s_1019) => H+ (s_0794) + L-isoleucine (s_1016) in the cytoplasm. L-isoleucine transport, encoded by AVT3 [YKL146W] or AVT4 [YNL101W].
- H+ (s_0802) + L-leucine (s_1024) => H+ (s_0794) + L-leucine (s_1021) in the cytoplasm. L-leucine transport, vacuoluar, encoded by AVT3 [YKL146W] or AVT4 [YNL101W].
- H+ (s_0802) + L-tyrosine (s_1055) => H+ (s_0794) + L-tyrosine (s_1051) in the cytoplasm. L-tyrosine transport, encoded by AVT3 [YKL146W] or AVT4 [YNL101W].
- H+ (s_0802) + putrescine (s_1389) <=> H+ (s_0794) + putrescine (s_1391) in the cytoplasm. putrescine transport, encoded by TPO1 [YLL028W] or TPO4 [YOR273C].
- H+ (s_0802) + spermidine (s_1439) <=> H+ (s_0794) + spermidine (s_1441) in the cytoplasm. spermidine transport, encoded by TPO1 [YLL028W] or TPO4 [YOR273C].
- H+ (s_0802) + spermine (s_1442) <=> H+ (s_0794) + spermine (s_1444) in the cytoplasm. spermine transport, encoded by TPO2 [YGR138C] or TPO1 [YLL028W] or TPO4 [YOR273C] or TPO3 [YPR156C].
- H+ (s_0794) <=> H+ (s_0802) in the cytoplasm. H+ diffusion, no gene assigned.
- trehalose (s_1520) <=> trehalose (s_1522) in the cytoplasm. trehalose vacuolar transport, no gene assigned.
- H2O (s_0803) <=> H2O (s_0810) in the cytoplasm. water diffusion, no gene assigned.
- H2O + Ca(2+) + ATP => H+ + phosphate + Ca(2+) + ADP in the cytoplasm. Calcium-transporting ATPase 2 (EC 3.6.3.8) (Vacuolar Ca(2+)-ATPase), encoded by PMC1 [YGL006W]. added after new annotation (PR #142)
- H+ (s_0794) + Ala-Glu (s_4038) <=> H+ (s_0802) + Ala-Glu (s_4039) in the cytoplasm. L-alanyl-L-glutamate transport in via proton symport, no gene assigned.
- H+ (s_0794) + Ala-Thr (s_4041) <=> H+ (s_0802) + Ala-Thr (s_4042) in the cytoplasm. Ala-Thr transport via proton symport, no gene assigned. added after the Biolog update (PR #149); Ala-Thr_N Source
- H+ (s_0794) + Gly-Met (s_4086) <=> H+ (s_0802) + Gly-Met (s_4087) in the cytoplasm. Gly-Met transport via proton symport, no gene assigned.
- H+ (s_0794) + Gly-Gln (s_4057) <=> H+ (s_0802) + Gly-Gln (s_4058) in the cytoplasm. Gly-Gln transport via proton symport, no gene assigned.
- H+ (s_0794) + Ala-Gln (s_4035) <=> H+ (s_0802) + Ala-Gln (s_4036) in the cytoplasm. Ala-Gln transport via proton symport, no gene assigned.
- H+ (s_0794) + Ala-His (s_4051) <=> H+ (s_0802) + Ala-His (s_4052) in the cytoplasm. Ala-His transport via proton symport, no gene assigned.
- H+ (s_0794) + Ala-Asp (s_4120) <=> H+ (s_0802) + Ala-Asp (s_4121) in the cytoplasm. ala-L-asp-L transport via proton symport, no gene assigned.
- H+ (s_0794) + Gly-Glu (s_4060) <=> H+ (s_0802) + Gly-Glu (s_4061) in the cytoplasm. Gly-Glu transport via proton symport (cytosol to vacuole), no gene assigned. added after the Biolog update (PR #149); Gly-Glu_N Source
- L-methionine (s_1029) <=> L-methionine (s_3758) in the cytoplasm. L-methionine transport, vacuoluar, no gene assigned. added after the Biolog update (PR #149); L-methionine_N Source
- L-threonine (s_1045) <=> L-threonine (s_4043) in the cytoplasm. L-threonine transport, vacuoluar, no gene assigned. added after the Biolog update (PR #149); L-threonine_N Source
- H+ (s_0794) + Met-Ala (s_4144) <=> H+ (s_0802) + Met-Ala (s_3757) in the cytoplasm. Met-Ala transport via proton symport (cytosol to vacuole), no gene assigned. added after the Biolog update (PR #149); Met-Ala_N Source
- H+ (s_0794) + Ala-Leu (s_4169) <=> H+ (s_0802) + Ala-Leu (s_3840) in the cytoplasm. Ala-Leu transport via proton symport (cytosol to vacuole), no gene assigned. added after the Biolog update (PR #149); Ala-Leu_N Source
- H+ (s_0794) + Ala-Gly (s_4171) <=> H+ (s_0802) + Ala-Gly (s_3838) in the cytoplasm. L-alanylglycine transport via proton antiport, no gene assigned.
- H+ (s_0794) + Gly-Asn (s_4054) <=> H+ (s_0802) + Gly-Asn (s_4055) in the cytoplasm. Gly-Asn transport via proton symport, no gene assigned. added after the Biolog update (PR #149); Gly-Asn_N Source
- H+ (s_0794) + L-alanine (s_0955) <=> H+ (s_0802) + L-alanine (s_3759) in the cytoplasm. L-alanine transport in via proton symport, no gene assigned.
- H+ (s_0794) + L-glycine (s_1003) <=> H+ (s_0802) + L-glycine (s_3839) in the cytoplasm. Glycine transport (vacuole), no gene assigned.
- ATP (s_0434) + ADP (s_3883) <=> ADP (s_0394) + ATP (s_3881) in the cytoplasm. ATP transport, no gene assigned.
- D-mannose 6-phosphate (s_0574) <=> D-mannose 6-phosphate (s_3898) in the cytoplasm. D-mannose 6-phosphate transport, no gene assigned.
- H+ (s_0802) + polyphosphate (s_4290) <=> H+ (s_0794) + polyphosphate (s_4018) in the cytoplasm. polyphosphate transport, v-c, no gene assigned. Volatile esters and polyphosphate curation (PR #337)

Subsystem: Transport [c, v]